One subsystem of Lactobacillus thailandensis DSM 22698 = JCM 13996 (Tjmoutinho/Lactobacillus), a genome-scale metabolic model of Lacticaseibacillus thailandensis DSM 22698 = JCM 13996: 3 reactions and 3 genes.
The model file names no subsystems; reactions are grouped by the subsystem or pathway that their identifiers have in BiGG, VMH, KEGG or MetaCyc, so a group may be only a fragment of its pathway.

- L-3-Aminobutyryl-CoA <-> NH3 + H+ + Crotonyl-CoA in the cytosol. L-3-Aminobutyryl-CoA ammonia-lyase (EC 4.3.1.14), encoded by 1423810_._3_._peg_._1377 or 1423810_._3_._peg_._1378.
- 2-Oxo-6-aminocaproate -> H2O + H+ + delta1-Piperideine-2-carboxylate in the cytosol. 6-Amino-2-oxohexanoate cyclation, no gene assigned.
- H2O + NADP + Lysopine <-> NADPH + Pyruvate + L-Lysine + H+ in the cytosol. N2-(D-1-carboxylethyl)-L-lysine:NADP+ oxidoreductase (L-lysine-forming) (EC 1.5.1.16), encoded by 1423810_._3_._peg_._80.

Genes: 1423810_._3_._peg_._1377, 1423810_._3_._peg_._1378, 1423810_._3_._peg_._80

Subsystem: Lysine degradation